Sulfur cycle - Acinetobacter wuhouensis
KEGG pathway awu01320
Organism: Acinetobacter wuhouensis (Prokaryotes > Bacteria > other Gammaproteobacteria > Acinetobacter)
Derived from the reference map by orthology, which does not show that the pathway is active here.
Class: Pathway map

Sulfur is one of the six most common chemical elements CHNOPS that constitute living organisms. This map shows a biogeochemical cycle of sulfur compounds and how different microorganisms are responsible for chemical transformations under different environments including atmospheric, hydrospheric and lithospheric environments. Details of chemical reactions and responsible enzymes are shown in map00920 for Sulfur metabolism. Here chemical transformations are represented by KEGG modules, including sulfur reduction from elemental sulfur to hydrogen sulfide by sulfur-reducing bacteria and archaea, sulfide oxidation from hydrogen sulfide to elemental sulfur by sulfur-oxidizing phototrophs, sulfur oxidataion from thiosulfate to sulfate by sulfur-oxidizing chemotrophs, dissimilatory sulfate reduction by sulfate-reducing bacteria and archaea, and assimilatory sulfate reduction by both prokaryotes and eukaryotes excluding animals.

## Assimilatory sulfate reduction, sulfate => H2S (module M00176, complete in this genome)
1. Sulfate => Adenylyl sulfate. ATP + Sulfate <=> Diphosphate + Adenylyl sulfate (R00529, EC 2.7.7.4). Catalysed by sulfate adenylyltransferase subunit 1: cysN (BEN71_14690); sulfate adenylyltransferase subunit 2: cysD (BEN71_14695).
2. Adenylyl sulfate => 3'-Phosphoadenylyl sulfate. ATP + Adenylyl sulfate <=> ADP + 3'-Phosphoadenylyl sulfate (R00509, EC 2.7.1.25). Catalysed by adenylylsulfate kinase: cysC (BEN71_07195).
3. 3'-Phosphoadenylyl sulfate => Sulfite. Thioredoxin + 3'-Phosphoadenylyl sulfate <=> Thioredoxin disulfide + Sulfite + Adenosine 3',5'-bisphosphate (R02021, EC 1.8.4.8). Catalysed by phosphoadenosine phosphosulfate reductase: BEN71_05170.
4. Sulfite => Hydrogen sulfide. Hydrogen sulfide + 3 NADP+ + 3 H2O <=> Sulfite + 3 NADPH + 3 H+ (R00858, EC 1.8.1.2). Catalysed by sulfite reductase (NADPH) flavoprotein alpha-component: BEN71_09300, BEN71_14785; sulfite reductase (NADPH) hemoprotein beta-component: BEN71_15865.

## Further reactions
  Hydrogen sulfide => L-Cysteine. O-Acetyl-L-serine + Hydrogen sulfide <=> L-Cysteine + Acetate (R00897, EC 2.5.1.47). Catalysed by cysteine synthase: cysK (BEN71_10670).

## Modules complete in this genome
  Cysteine biosynthesis, serine => cysteine (M00021)
  Assimilatory sulfate reduction, sulfate => H2S (M00176)
